A KEGG organism pathway
Organism: Staphylococcus aureus subsp. aureus SA957 (CA-MRSA) (Prokaryotes > Bacteria > Bacilli > Staphylococcus) (part 5 of 6)
Projected from a reference pathway through KEGG orthologs, so not all of it need apply to this organism.

## Further reactions
* Itaconate <=> Itaconyl-CoA. ATP + Itaconate + CoA <=> ADP + Orthophosphate + Itaconyl-CoA (R02404, EC 6.2.1.5). Catalysed by succinyl-CoA synthetase alpha subunit: SA957_1134; succinyl-CoA synthetase beta subunit: SA957_1133.
* D-Ribulose 5-phosphate <=> D-Ribitol 5-phosphate. D-Ribitol 5-phosphate + NADP+ <=> D-Ribulose 5-phosphate + NADPH + H+ (R01525, EC 1.1.1.405). Catalysed by ribitol-5-phosphate 2-dehydrogenase (NADP+): SA957_0225, SA957_0229.
* D-Ribulose 5-phosphate <=> D-Ribulose. ATP + D-Ribulose <=> ADP + D-Ribulose 5-phosphate (R01526, EC 2.7.1.16). Catalysed by L-ribulokinase: SA957_0507.
* GTP <=> Guanosine 3'-diphosphate 5'-triphosphate. ATP + GTP <=> AMP + Guanosine 3'-diphosphate 5'-triphosphate (R00429, EC 2.7.6.5). Catalysed by GTP diphosphokinase / guanosine-3',5'-bis(diphosphate) 3'-diphosphatase: relA (SA957_1586); GTP pyrophosphokinase: SA957_0887, SA957_2339.
* Guanosine 3',5'-bis(diphosphate) <=> GDP. Guanosine 3',5'-bis(diphosphate) + H2O <=> GDP + Diphosphate (R00336, EC 3.1.7.2). Catalysed by GTP diphosphokinase / guanosine-3',5'-bis(diphosphate) 3'-diphosphatase: relA.
* GDP <=> GTP. GTP + Pyruvate <=> GDP + Phosphoenolpyruvate (R00430, EC 2.7.1.40). Catalysed by pyruvate kinase: pyk.
* Guanine <=> GMP. GMP + Diphosphate <=> Guanine + 5-Phospho-alpha-D-ribose 1-diphosphate (R01229, EC 2.4.2.22, 2.4.2.8). Catalysed by hypoxanthine phosphoribosyltransferase: hpt (SA957_0464); xanthine phosphoribosyltransferase: xpt (SA957_0359).
* Xanthine <=> Xanthosine 5'-phosphate. Xanthosine 5'-phosphate + Diphosphate <=> Xanthine + 5-Phospho-alpha-D-ribose 1-diphosphate (R02142, EC 2.4.2.22, 2.4.2.8). Catalysed by hypoxanthine phosphoribosyltransferase: hpt; xanthine phosphoribosyltransferase: xpt.
* Xanthosine <=> Xanthine. Xanthosine + Orthophosphate <=> Xanthine + alpha-D-Ribose 1-phosphate (R02297, EC 2.4.2.1). Catalysed by purine-nucleoside phosphorylase: deoD1, deoD2.
* dGTP <=> dGMP. dGTP + H2O <=> dGMP + Diphosphate (R01855, EC 3.6.1.-). Catalysed by XTP/dITP diphosphohydrolase: SA957_1037.
* Deoxyguanosine <=> dGMP. ATP + Deoxyguanosine <=> ADP + dGMP (R01967, EC 2.7.1.113). Catalysed by deoxyguanosine kinase: SA957_0512.
* Deoxyguanosine <=> Guanine. Deoxyguanosine + Orthophosphate <=> Guanine + 2-Deoxy-D-ribose 1-phosphate (R01969, EC 2.4.2.1). Catalysed by purine-nucleoside phosphorylase: deoD1, deoD2.
* GTP <=> dGTP. GTP + Formate <=> dGTP + CO2 + H2O (R11633, EC 1.1.98.6). Catalysed by ribonucleoside-triphosphate reductase (formate): nrdD (SA957_2456).
* Dihydrofolate <=> Folate. Dihydrofolate + NAD+ <=> Folate + NADH + H+ (R02235, EC 1.5.1.3). Catalysed by dihydrofolate reductase: dfrB.
* Folate <=> Tetrahydrofolate. Tetrahydrofolate + 2 NAD+ <=> Folate + 2 NADH + 2 H+ (R00937, EC 1.5.1.3). Catalysed by dihydrofolate reductase: dfrB.
* Folinic acid <=> 5,10-Methenyltetrahydrofolate. ATP + Folinic acid + H+ <=> ADP + Orthophosphate + 5,10-Methenyltetrahydrofolate (R02301, EC 6.3.3.2). Catalysed by 5-formyltetrahydrofolate cyclo-ligase: SA957_1504.
* Tetrahydrofolate <=> 10-Formyltetrahydrofolate. L-Methionyl-tRNA + 10-Formyltetrahydrofolate <=> Tetrahydrofolate + N-Formylmethionyl-tRNA (R03940, EC 2.1.2.9). Catalysed by methionyl-tRNA formyltransferase: SA957_1104.
* Tetrahydrofolate <=> 5,10-Methenyltetrahydrofolate. 5'-Phosphoribosylglycinamide + 5,10-Methenyltetrahydrofolate + H2O <=> 5'-Phosphoribosyl-N-formylglycinamide + Tetrahydrofolate (R04326, EC 2.1.2.2). Catalysed by phosphoribosylglycinamide formyltransferase 1: purN.
* Folate <=> Tetrahydrofolate. Tetrahydrofolate + 2 NADP+ <=> Folate + 2 NADPH + 2 H+ (R00940, EC 1.5.1.3). Catalysed by dihydrofolate reductase: dfrB.
* Dihydrofolate <=> Folate. Dihydrofolate + NADP+ <=> Folate + NADPH + H+ (R02236, EC 1.5.1.3). Catalysed by dihydrofolate reductase: dfrB.
* P1,P4-Bis(5'-adenosyl)tetraphosphate <=> ADP. P1,P4-Bis(5'-adenosyl)tetraphosphate + H2O <=> 2 ADP (R00125, EC 3.6.1.41). Catalysed by bis(5'-nucleosyl)-tetraphosphatase (symmetrical): SA957_1546.
* Adenosine <=> Adenine. Adenosine + Orthophosphate <=> Adenine + alpha-D-Ribose 1-phosphate (R01561, EC 2.4.2.1). Catalysed by purine-nucleoside phosphorylase: deoD1, deoD2; purine-nucleoside/S-methyl-5'-thioadenosine phosphorylase / adenosine deaminase: SA957_1073.
* AMP <=> Adenine. AMP + Diphosphate <=> Adenine + 5-Phospho-alpha-D-ribose 1-diphosphate (R00190, EC 2.4.2.7). Catalysed by adenine phosphoribosyltransferase: apt (SA957_1587).
* dATP <=> dADP. dATP + Pyruvate <=> dADP + Phosphoenolpyruvate (R01138, EC 2.7.1.40). Catalysed by pyruvate kinase: pyk.
* dADP <=> dAMP. ATP + dAMP <=> ADP + dADP (R01547, EC 2.7.4.3). Catalysed by adenylate kinase: adk.
* Deoxyadenosine <=> Adenine. Deoxyadenosine + Orthophosphate <=> Adenine + 2-Deoxy-D-ribose 1-phosphate (R02557, EC 2.4.2.1). Catalysed by purine-nucleoside phosphorylase: deoD1, deoD2.
* dAMP <=> Deoxyadenosine. ATP + Deoxyadenosine <=> ADP + dAMP (R02089, EC 2.7.1.76). Catalysed by deoxyadenosine/deoxycytidine kinase: SA957_0511.
* ATP <=> dATP. ATP + Formate <=> dATP + CO2 + H2O (R11634, EC 1.1.98.6). Catalysed by ribonucleoside-triphosphate reductase (formate): nrdD.
* Methanesulfonic acid <=> Sulfite. Methanesulfonic acid + Reduced FMN + Oxygen <=> FMN + Sulfite + H2O + Formaldehyde (R10206, EC 1.14.14.34, 1.14.14.5). Catalysed by FMN reductase: SA957_0311.
* L-Methionine <=> L-Methionine S-oxide. L-Methionine + Thioredoxin disulfide + H2O <=> L-Methionine S-oxide + Thioredoxin (R02025, EC 1.8.4.14). Catalysed by L-methionine (R)-S-oxide reductase: SA957_1662.
* 1-(5'-Phosphoribosyl)-5-amino-4-imidazolecarboxamide <=> 5-Amino-4-imidazolecarboxyamide. 1-(5'-Phosphoribosyl)-5-amino-4-imidazolecarboxamide + Diphosphate <=> 5-Amino-4-imidazolecarboxyamide + 5-Phospho-alpha-D-ribose 1-diphosphate (R04378, EC 2.4.2.7). Catalysed by adenine phosphoribosyltransferase: apt.
* Hypoxanthine <=> Deoxyinosine. Deoxyinosine + Orthophosphate <=> Hypoxanthine + 2-Deoxy-D-ribose 1-phosphate (R02748, EC 2.4.2.1). Catalysed by purine-nucleoside phosphorylase: deoD1, deoD2.
* IMP <=> Hypoxanthine. IMP + Diphosphate <=> Hypoxanthine + 5-Phospho-alpha-D-ribose 1-diphosphate (R01132, EC 2.4.2.8). Catalysed by hypoxanthine phosphoribosyltransferase: hpt.
* IMP <=> GMP. IMP + Ammonia + NADP+ <=> GMP + NADPH + H+ (R01134, EC 1.7.1.7). Catalysed by GMP reductase: SA957_1231.
* Dimethylallyl diphosphate <=> tRNA containing 6-isopentenyladenosine. Dimethylallyl diphosphate + tRNA adenine <=> Diphosphate + tRNA containing 6-isopentenyladenosine (R01122, EC 2.5.1.75). Catalysed by tRNA dimethylallyltransferase: miaA (SA957_1190).
* 3-Methyl-2-oxobutanoic acid <=> [Dihydrolipoyllysine-residue (2-methylpropanoyl)transferase] S-(2-methylpropanoyl)dihydrolipoyllysine. 3-Methyl-2-oxobutanoic acid + Enzyme N6-(lipoyl)lysine <=> [Dihydrolipoyllysine-residue (2-methylpropanoyl)transferase] S-(2-methylpropanoyl)dihydrolipoyllysine + CO2 (R01701, EC 1.2.4.4). Catalysed by 2-oxoisovalerate dehydrogenase E1 component subunit alpha: bfmBAA; 2-oxoisovalerate dehydrogenase E1 component subunit beta: bfmBAB.
* 2-Oxobutanoate <=> Propanoyl-CoA. 2-Oxobutanoate + CoA <=> Propanoyl-CoA + Formate (R06987, EC 2.3.1.54). Catalysed by formate C-acetyltransferase: SA957_0197.
* 2-Oxobutanoate <=> 2-(alpha-Hydroxypropyl)thiamine diphosphate. 2-Oxobutanoate + Thiamin diphosphate <=> 2-(alpha-Hydroxypropyl)thiamine diphosphate + CO2 (R10996, EC 1.2.4.4). Catalysed by 2-oxoisovalerate dehydrogenase E1 component subunit alpha: bfmBAA; 2-oxoisovalerate dehydrogenase E1 component subunit beta: bfmBAB.
* 2-(alpha-Hydroxypropyl)thiamine diphosphate <=> Enzyme N6-(S-propyldihydrolipoyl)lysine. 2-(alpha-Hydroxypropyl)thiamine diphosphate + Enzyme N6-(lipoyl)lysine <=> Enzyme N6-(S-propyldihydrolipoyl)lysine + Thiamin diphosphate (R10997, EC 1.2.4.4). Catalysed by 2-oxoisovalerate dehydrogenase E1 component subunit alpha: bfmBAA; 2-oxoisovalerate dehydrogenase E1 component subunit beta: bfmBAB.
* (S)-3-Methyl-2-oxopentanoic acid <=> [Dihydrolipoyllysine-residue (2-methylpropanoyl)transferase] S-(2-methylbutanoyl)dihydrolipoyllysine. (S)-3-Methyl-2-oxopentanoic acid + Enzyme N6-(lipoyl)lysine <=> [Dihydrolipoyllysine-residue (2-methylpropanoyl)transferase] S-(2-methylbutanoyl)dihydrolipoyllysine + CO2 (R04225, EC 1.2.4.4). Catalysed by 2-oxoisovalerate dehydrogenase E1 component subunit alpha: bfmBAA; 2-oxoisovalerate dehydrogenase E1 component subunit beta: bfmBAB.
* (S)-2-Methylbutanoyl-CoA <=> [Dihydrolipoyllysine-residue (2-methylpropanoyl)transferase] S-(2-methylbutanoyl)dihydrolipoyllysine. (S)-2-Methylbutanoyl-CoA + Enzyme N6-(dihydrolipoyl)lysine <=> CoA + [Dihydrolipoyllysine-residue (2-methylpropanoyl)transferase] S-(2-methylbutanoyl)dihydrolipoyllysine (R03174, EC 2.3.1.168). Catalysed by 2-oxoisovalerate dehydrogenase E2 component (dihydrolipoyl transacylase): bfmB.
* D-Fructose <=> D-Fructose 6-phosphate. ATP + D-Fructose <=> ADP + D-Fructose 6-phosphate (R00760, EC 2.7.1.4). Catalysed by fructokinase: SA957_1880.
* D-Fructose 1-phosphate <=> Glycerone phosphate. D-Fructose 1-phosphate <=> Glycerone phosphate + D-Glyceraldehyde (R02568, EC 4.1.2.13). Catalysed by fructose-bisphosphate aldolase, class I: fda; fructose-bisphosphate aldolase, class II: SA957_1968.
* D-Fructose 1-phosphate <=> D-Fructose 1,6-bisphosphate. ATP + D-Fructose 1-phosphate <=> ADP + D-Fructose 1,6-bisphosphate (R13203, EC 2.7.1.56). Catalysed by 1-phosphofructokinase: SA957_0654.
* D-Mannose <=> D-Mannose 6-phosphate. Protein N(pi)-phospho-L-histidine + D-Mannose <=> Protein histidine + D-Mannose 6-phosphate (R02630, EC 2.7.1.191). Catalysed by mannose PTS system EIIBCA component: SA957_2481.
* D-Fructose <=> D-Fructose 1-phosphate. Protein N(pi)-phospho-L-histidine + D-Fructose <=> Protein histidine + D-Fructose 1-phosphate (R03232, EC 2.7.1.202). Catalysed by fructose PTS system EIIBC or EIIC component: fruA (SA957_0655).
* alpha-D-Glucose <=> beta-D-Glucose (R01602, EC 5.1.3.3). Catalysed by aldose 1-epimerase: SA957_2168.
* beta-D-Glucose <=> beta-D-Glucose 6-phosphate. ATP + beta-D-Glucose <=> ADP + beta-D-Glucose 6-phosphate (R01600, EC 2.7.1.2). Catalysed by glucokinase: glkA.
* alpha-D-Glucose 6-phosphate <=> alpha-D-Glucose. Protein N(pi)-phospho-L-histidine + D-Glucose <=> Protein histidine + alpha-D-Glucose 6-phosphate (R02738, EC 2.7.1.199). Catalysed by sugar PTS system EIIA component: SA957_1312; maltose/glucose PTS system EIICB component: SA957_0214; glucose PTS system EIICBA or EIICB component: ptsG (SA957_0169), ptsG (SA957_2374).
* Cytidine <=> Uridine. Cytidine + H2O <=> Uridine + Ammonia (R01878, EC 3.5.4.5). Catalysed by cytidine deaminase: cdd (SA957_1522).
* Uracil <=> Pseudouridine 5'-phosphate. Uracil + D-Ribose 5-phosphate <=> Pseudouridine 5'-phosphate + H2O (R01055, EC 4.2.1.70). Catalysed by pseudouridylate synthase: SA957_0285.
* Cytidine <=> Cytosine. Cytidine + Orthophosphate <=> Cytosine + alpha-D-Ribose 1-phosphate (R02296, EC 2.4.2.2). Catalysed by pyrimidine-nucleoside phosphorylase: pyn.
* CMP <=> Cytidine. ATP + Cytidine <=> ADP + CMP (R00513, EC 2.7.1.48). Catalysed by uridine kinase: udk (SA957_1564).
* CMP <=> Cytidine. UTP + Cytidine <=> UDP + CMP (R00516). Catalysed by uridine kinase: udk.
* CMP <=> Cytidine. GTP + Cytidine <=> GDP + CMP (R00517, EC 2.7.1.48). Catalysed by uridine kinase: udk.
* CMP <=> Cytidine. dATP + Cytidine <=> dADP + CMP (R01548). Catalysed by uridine kinase: udk.
* CMP <=> Cytidine. dGTP + Cytidine <=> dGDP + CMP (R02091). Catalysed by uridine kinase: udk.
* CMP <=> Cytidine. dCTP + Cytidine <=> dCDP + CMP (R02371). Catalysed by uridine kinase: udk.
* CMP <=> Cytidine. dUTP + Cytidine <=> dUDP + CMP (R02372). Catalysed by uridine kinase: udk.
* CDP <=> CMP. ATP + CMP <=> ADP + CDP (R00512, EC 2.7.4.25). Catalysed by CMP/dCMP kinase: cmk (SA957_1365).
* dUDP <=> dUMP. ATP + dUMP <=> ADP + dUDP (R02098, EC 2.7.4.9). Catalysed by dTMP kinase: tmk.
* dUMP <=> dCMP. dCMP + H2O <=> dUMP + Ammonia (R01663, EC 3.5.4.12). Catalysed by dCMP deaminase: SA957_1542.
* dUTP <=> UTP. UTP + Formate <=> dUTP + CO2 + H2O (R11635, EC 1.1.98.6). Catalysed by ribonucleoside-triphosphate reductase (formate): nrdD.
* CTP <=> dCTP. CTP + Formate <=> dCTP + CO2 + H2O (R11636, EC 1.1.98.6). Catalysed by ribonucleoside-triphosphate reductase (formate): nrdD.
* D-Lysine <=> 6-Amino-2-oxohexanoate. D-Lysine + 2-Oxo acid <=> 6-Amino-2-oxohexanoate + D-Amino acid (R02851, EC 2.6.1.21). Catalysed by D-alanine transaminase: dat.
* L-Serine <=> Dehydroalanine. L-Serine <=> Dehydroalanine + H2O (R00590, EC 4.3.1.17). Catalysed by L-serine dehydratase: SA957_2367, SA957_2368.
* L-Serine <=> 5,10-Methylenetetrahydromethanopterin. L-Serine + 5,6,7,8-Tetrahydromethanopterin <=> 5,10-Methylenetetrahydromethanopterin + Glycine + H2O (R09099, EC 2.1.2.1). Catalysed by glycine hydroxymethyltransferase: glyA.
* Uroporphyrinogen I <=> Coproporphyrinogen I. Uroporphyrinogen I <=> Coproporphyrinogen I + 4 CO2 (R04972, EC 4.1.1.37). Catalysed by uroporphyrinogen decarboxylase: hemE.
* Heme <=> Heme O. Heme + H2O + trans,trans-Farnesyl diphosphate <=> Heme O + Diphosphate (R07411, EC 2.5.1.141). Catalysed by heme o synthase: ctaB (SA957_1002).
* Heme O <=> Heme A. Heme O + H2O + 2 Acceptor <=> Heme A + 2 Reduced acceptor (R07412, EC 1.17.99.9). Catalysed by heme a synthase: ctaA (SA957_1001).
* Hydroxyproline <=> L-1-Pyrroline-3-hydroxy-5-carboxylate. Hydroxyproline + NAD+ <=> L-1-Pyrroline-3-hydroxy-5-carboxylate + NADH + H+ (R03291, EC 1.5.1.2). Catalysed by pyrroline-5-carboxylate reductase: SA957_1458.
* Hydroxyproline <=> L-1-Pyrroline-3-hydroxy-5-carboxylate. Hydroxyproline + NADP+ <=> L-1-Pyrroline-3-hydroxy-5-carboxylate + NADPH + H+ (R03293, EC 1.5.1.2). Catalysed by pyrroline-5-carboxylate reductase: SA957_1458.
* alpha-D-Ribose 1-phosphate <=> D-Ribose 5-phosphate (R01057, EC 5.4.2.2, 5.4.2.7). Catalysed by phosphoglucomutase: SA957_2325; phosphopentomutase: drm (SA957_0121).
* UMP <=> Uracil. UMP + Diphosphate <=> Uracil + 5-Phospho-alpha-D-ribose 1-diphosphate (R00966, EC 2.4.2.9). Catalysed by uracil phosphoribosyltransferase: upp (SA957_1955); pyrimidine operon attenuation protein / uracil phosphoribosyltransferase: pyrR (SA957_1085).
* UMP <=> Uridine. UTP + Uridine <=> UDP + UMP (R00967). Catalysed by uridine kinase: udk.
* UMP <=> Uridine. GTP + Uridine <=> GDP + UMP (R00968, EC 2.7.1.48). Catalysed by uridine kinase: udk.
* UMP <=> Uridine. ITP + Uridine <=> IDP + UMP (R00970). Catalysed by uridine kinase: udk.
* UMP <=> Uridine. dGTP + Uridine <=> dGDP + UMP (R01880). Catalysed by uridine kinase: udk.
* UMP <=> Uridine. dTTP + Uridine <=> dTDP + UMP (R02097). Catalysed by uridine kinase: udk.
* UMP <=> Uridine. dCTP + Uridine <=> dCDP + UMP (R02327). Catalysed by uridine kinase: udk.
* UMP <=> Uridine. dUTP + Uridine <=> dUDP + UMP (R02332). Catalysed by uridine kinase: udk.
* Thiamin diphosphate <=> Thiamin monophosphate. Thiamin diphosphate + H2O <=> Thiamin monophosphate + Orthophosphate (R00615, EC 3.6.1.-). Catalysed by ribosome biogenesis GTPase / thiamine phosphate phosphatase: rsgA.
* Thiamin diphosphate <=> Thiamin triphosphate. Thiamin diphosphate + ADP <=> Thiamin triphosphate + AMP (R11319, EC 2.7.4.3). Catalysed by adenylate kinase: adk.
* 1-Phosphatidyl-D-myo-inositol <=> Inositol 1-phosphate. 1-Phosphatidyl-D-myo-inositol + H2O <=> Inositol 1-phosphate + 1,2-Diacyl-sn-glycerol (R03332, EC 3.1.4.3, 4.6.1.13). Catalysed by phospholipase C: hlb (SA957_1863); 1-phosphatidylinositol phosphodiesterase: plc (SA957_0081).
* Inositol 1-phosphate <=> myo-Inositol. Inositol 1-phosphate + H2O <=> myo-Inositol + Orthophosphate (R01185, EC 3.1.3.25). Catalysed by myo-inositol-1(or 4)-monophosphatase: SA957_0993, SA957_2141.
* Links Menaquinol and Menaquinone. 2 Menaquinol + Oxygen + n H+ <=> 2 Menaquinone + 2 H2O + n H+ (R09492, EC 7.1.1.5). Catalysed by cytochrome aa3-600 menaquinol oxidase subunit II: qoxA (SA957_0946); cytochrome aa3-600 menaquinol oxidase subunit I: qoxB (SA957_0945); cytochrome aa3-600 menaquinol oxidase subunit III: qoxC (SA957_0944); cytochrome aa3-600 menaquinol oxidase subunit IV: qoxD (SA957_0943).
* 2-Polyprenyl-6-methoxy-1,4-benzoquinone <=> 2-Polyprenyl-3-methyl-6-methoxy-1,4-benzoquinone. 2-Polyprenyl-6-methoxy-1,4-benzoquinone + S-Adenosyl-L-methionine <=> 2-Polyprenyl-3-methyl-6-methoxy-1,4-benzoquinone + S-Adenosyl-L-homocysteine (R08774). Catalysed by demethylmenaquinone methyltransferase / 2-methoxy-6-polyprenyl-1,4-benzoquinol methylase: menH.
* Links Ubiquinol and Ubiquinone. 2 Ubiquinol + Oxygen + 4 H+ <=> 2 Ubiquinone + 2 H2O + 4 H+ (R11325, EC 7.1.1.7). Catalysed by cytochrome bd ubiquinol oxidase subunit I: SA957_0971; cytochrome bd ubiquinol oxidase subunit II: SA957_0972.
* L-Homocysteine <=> Hydrogen sulfide. L-Homocysteine + H2O <=> Hydrogen sulfide + Ammonia + 2-Oxobutanoate (R01283, EC 4.4.1.2). Catalysed by cystathionine gamma-lyase / homocysteine desulfhydrase: SA957_0414.
* UDP-N-acetylmuramoyl-L-alanyl-gamma-D-glutamyl-meso-2,6-diaminopimelate <=> UDP-N-acetylmuramoyl-L-alanyl-D-glutamyl-6-carboxy-L-lysyl-D-alanyl-D-alanine. ATP + UDP-N-acetylmuramoyl-L-alanyl-gamma-D-glutamyl-meso-2,6-diaminopimelate + D-Alanyl-D-alanine <=> ADP + Orthophosphate + UDP-N-acetylmuramoyl-L-alanyl-D-glutamyl-6-carboxy-L-lysyl-D-alanyl-D-alanine (R04617, EC 6.3.2.10). Catalysed by UDP-N-acetylmuramoyl-tripeptide--D-alanyl-D-alanine ligase: SA957_1923.
* UDP-N-acetylmuramoyl-L-alanyl-D-glutamyl-6-carboxy-L-lysyl-D-alanyl-D-alanine <=> Undecaprenyl-diphospho-N-acetylmuramoyl-L-alanyl-D-glutamyl-meso-2,6-diaminopimeloyl-D-alanyl-D-alanine. UDP-N-acetylmuramoyl-L-alanyl-D-glutamyl-6-carboxy-L-lysyl-D-alanyl-D-alanine + di-trans,poly-cis-Undecaprenyl phosphate <=> UMP + Undecaprenyl-diphospho-N-acetylmuramoyl-L-alanyl-D-glutamyl-meso-2,6-diaminopimeloyl-D-alanyl-D-alanine (R05630, EC 2.7.8.13). Catalysed by phospho-N-acetylmuramoyl-pentapeptide-transferase: mraY (SA957_1068).
* Undecaprenyl-diphospho-N-acetylmuramoyl-L-alanyl-D-glutamyl-meso-2,6-diaminopimeloyl-D-alanyl-D-alanine <=> Undecaprenyl-diphospho-N-acetylmuramoyl-(N-acetylglucosamine)-L-alanyl-D-glutamyl-meso-2,6-diaminopimeloyl-D-alanyl-D-alanine. Undecaprenyl-diphospho-N-acetylmuramoyl-L-alanyl-D-glutamyl-meso-2,6-diaminopimeloyl-D-alanyl-D-alanine + UDP-N-acetyl-alpha-D-glucosamine <=> Undecaprenyl-diphospho-N-acetylmuramoyl-(N-acetylglucosamine)-L-alanyl-D-glutamyl-meso-2,6-diaminopimeloyl-D-alanyl-D-alanine + UDP (R05032, EC 2.4.1.227). Catalysed by UDP-N-acetylglucosamine--N-acetylmuramyl-(pentapeptide) pyrophosphoryl-undecaprenol N-acetylglucosamine transferase: murG (SA957_1308).
* Sucrose <=> D-Glucose + D-Fructose. Sucrose + H2O <=> D-Fructose + D-Glucose (R00801, EC 3.2.1.20, 3.2.1.26). Catalysed by alpha-glucosidase: malA (SA957_1462); beta-fructofuranosidase: scrB (SA957_1881).
* alpha,alpha'-Trehalose 6-phosphate <=> D-Glucose. H2O + alpha,alpha'-Trehalose 6-phosphate <=> D-Glucose + D-Glucose 6-phosphate (R00837, EC 3.2.1.93). Catalysed by trehalose-6-phosphate hydrolase: SA957_0428.
* D-Glucuronolactone <=> D-Glucarate. D-Glucuronolactone + NAD+ + 2 H2O <=> D-Glucarate + NADH + H+ (R02957, EC 1.2.1.3). Catalysed by aldehyde dehydrogenase (NAD+): SA957_0149, SA957_1965.
* O-Succinyl-L-homoserine <=> 2-Oxobutanoate. O-Succinyl-L-homoserine + H2O <=> 2-Oxobutanoate + Succinate + Ammonia (R00999, EC 2.5.1.48). Catalysed by cystathionine gamma-synthase: SA957_0330.
* O-Succinyl-L-homoserine <=> L-Homocysteine. O-Succinyl-L-homoserine + Hydrogen sulfide <=> L-Homocysteine + Succinate (R01288, EC 2.5.1.48). Catalysed by cystathionine gamma-synthase: SA957_0330.
* Indole-3-acetaldehyde <=> Indole-3-acetate. Indole-3-acetaldehyde + NAD+ + H2O <=> Indole-3-acetate + NADH + H+ (R02678, EC 1.2.1.3). Catalysed by aldehyde dehydrogenase (NAD+): SA957_0149, SA957_1965.
* 3-Hydroxyanthranilate <=> Cinnavalininate. 2 3-Hydroxyanthranilate + 4 Oxygen <=> Cinnavalininate + 2 Superoxide + 2 Hydrogen peroxide + 2 H+ (R02670, EC 1.11.1.6). Catalysed by catalase: katA (SA957_1228).
* Nicotinate D-ribonucleotide <=> Nicotinate. Nicotinate D-ribonucleotide + Diphosphate + ADP + Orthophosphate <=> Nicotinate + 5-Phospho-alpha-D-ribose 1-diphosphate + ATP + H2O + H+ (R01724, EC 6.3.4.21). Catalysed by nicotinate phosphoribosyltransferase: SA957_1838.
* Nicotinate D-ribonucleoside <=> Nicotinate. Nicotinate D-ribonucleoside + Orthophosphate <=> Nicotinate + alpha-D-Ribose 1-phosphate + H+ (R02295, EC 2.4.2.1). Catalysed by purine-nucleoside phosphorylase: deoD1, deoD2.
* NAD+ <=> NADP+. ATP + NAD+ <=> ADP + NADP+ (R00104, EC 2.7.1.23). Catalysed by NAD+ kinase: SA957_0888.
* NAD+ <=> Nicotinamide. NAD+ + Histone N6-acetyl-L-lysine + H2O <=> Nicotinamide + Histone-L-lysine + O-Acetyl-ADP-ribose + H+ (R10633, EC 2.3.1.286). Catalysed by NAD-dependent protein deacetylase/lipoamidase: SA957_2036.
* NAD+ <=> Nicotinamide. NAD+ + Protein N6-acetyl-L-lysine + H2O <=> Nicotinamide + Protein lysine + O-Acetyl-ADP-ribose + H+ (R10634, EC 2.3.1.286). Catalysed by NAD-dependent protein deacetylase/lipoamidase: SA957_2036.
* dGDP <=> dGTP. dGTP + Pyruvate <=> dGDP + Phosphoenolpyruvate (R01858, EC 2.7.1.40). Catalysed by pyruvate kinase: pyk.
* dGDP <=> dGMP. ATP + dGMP <=> ADP + dGDP (R02090, EC 2.7.4.8). Catalysed by guanylate kinase: gmk.
* dCDP <=> dCMP. ATP + dCMP <=> ADP + dCDP (R01665, EC 2.7.4.25). Catalysed by CMP/dCMP kinase: cmk.
* Links Enzyme N6-(lipoyl)lysine + 4-Methyl-2-oxopentanoate and [Dihydrolipoyllysine-residue (2-methylpropanoyl)transferase] S-(3-methylbutanoyl)dihydrolipoyllysine. 4-Methyl-2-oxopentanoate + Enzyme N6-(lipoyl)lysine <=> [Dihydrolipoyllysine-residue (2-methylpropanoyl)transferase] S-(3-methylbutanoyl)dihydrolipoyllysine + CO2 (R01702, EC 1.2.4.4). Catalysed by 2-oxoisovalerate dehydrogenase E1 component subunit alpha: bfmBAA; 2-oxoisovalerate dehydrogenase E1 component subunit beta: bfmBAB.
* L-Alanine <=> Pyruvate. L-Alanine + NAD+ + H2O <=> Pyruvate + Ammonia + NADH + H+ (R00396, EC 1.4.1.1). Catalysed by alanine dehydrogenase: ald2 (SA957_1328), ald1 (SA957_1653).
* L-Alanine <=> D-Alanine (R00401, EC 5.1.1.1). Catalysed by alanine racemase: dal (SA957_1289), alr (SA957_1912).
* 2,3-Dihydroxytoluene <=> 2-Hydroxy-6-keto-2,4-heptadienoate. 2,3-Dihydroxytoluene + Oxygen <=> 2-Hydroxy-6-keto-2,4-heptadienoate (R04089, EC 1.13.11.2). Catalysed by catechol 2,3-dioxygenase: SA957_1080, SA957_2359.
* Formate <=> CO2. Formate + NAD+ <=> H+ + CO2 + NADH (R00519, EC 1.17.1.9). Catalysed by formate dehydrogenase major subunit: SA957_2139.
* L-Citrulline <=> L-Arginine. L-Arginine + H2O <=> L-Citrulline + Ammonia (R00552, EC 3.5.3.6). Catalysed by arginine deiminase: arcA (SA957_2475).
* N(omega)-Hydroxyarginine <=> Nitric oxide. 2 N(omega)-Hydroxyarginine + Reduced flavodoxin + 2 Oxygen <=> 2 L-Citrulline + 2 Nitric oxide + Oxidized flavodoxin + 2 H2O (R11713, EC 1.14.14.47). Catalysed by nitric-oxide synthase, bacterial: SA957_1839.
* D-Arginine <=> 5-Guanidino-2-oxopentanoate. D-Arginine + 2-Oxo acid <=> 5-Guanidino-2-oxopentanoate + D-Amino acid (R02924, EC 2.6.1.21). Catalysed by D-alanine transaminase: dat.
* L-Arginine <=> N(omega)-Hydroxyarginine. 2 L-Arginine + 2 Reduced flavodoxin + 2 Oxygen <=> 2 N(omega)-Hydroxyarginine + 2 Oxidized flavodoxin + 2 H2O (R11712, EC 1.14.14.47). Catalysed by nitric-oxide synthase, bacterial: SA957_1839.
* L-Citrulline <=> L-Arginine. 2 L-Arginine + 3 Reduced flavodoxin + 4 Oxygen <=> 2 L-Citrulline + 2 Nitric oxide + 3 Oxidized flavodoxin + 4 H2O (R11711, EC 1.14.14.47). Catalysed by nitric-oxide synthase, bacterial: SA957_1839.
* Indole <=> L-Tryptophan. L-Serine + Indole <=> L-Tryptophan + H2O (R00674, EC 4.2.1.20). Catalysed by tryptophan synthase alpha chain: trpA; tryptophan synthase beta chain: trpB.
* Pyridoxamine phosphate <=> Pyridoxamine. ATP + Pyridoxamine <=> ADP + Pyridoxamine phosphate (R02493, EC 2.7.1.35). Catalysed by pyridoxine kinase: thiD.
* D-Gluconic acid <=> 6-Phospho-D-gluconate. ATP + D-Gluconic acid <=> ADP + 6-Phospho-D-gluconate (R01737, EC 2.7.1.12). Catalysed by gluconokinase: gntK (SA957_2336).
* O-Phospho-L-serine <=> L-Cysteine. O-Phospho-L-serine + Hydrogen sulfide <=> L-Cysteine + Orthophosphate (R07274, EC 2.5.1.47). Catalysed by cysteine synthase: SA957_0467.
* Thiamine <=> 5-(2-Hydroxyethyl)-4-methylthiazole + 4-Amino-5-hydroxymethyl-2-methylpyrimidine. Thiamine + H2O <=> 4-Amino-5-hydroxymethyl-2-methylpyrimidine + 5-(2-Hydroxyethyl)-4-methylthiazole + H+ (R02133, EC 3.5.99.2). Catalysed by thiaminase (transcriptional activator TenA): tenA (SA957_1935).
* 4-Amino-5-aminomethyl-2-methylpyrimidine <=> 4-Amino-5-hydroxymethyl-2-methylpyrimidine. 4-Amino-5-aminomethyl-2-methylpyrimidine + H2O <=> 4-Amino-5-hydroxymethyl-2-methylpyrimidine + Ammonia (R09993, EC 3.5.99.2). Catalysed by thiaminase (transcriptional activator TenA): tenA.
* Thymine <=> Thymidine. Thymidine + Orthophosphate <=> Thymine + 2-Deoxy-D-ribose 1-phosphate (R01570, EC 2.4.2.2). Catalysed by pyrimidine-nucleoside phosphorylase: pyn.
* Thymidine <=> dTMP. ATP + Thymidine <=> ADP + dTMP (R01567, EC 2.7.1.21). Catalysed by thymidine kinase: SA957_1962.
* 7,8-Diaminononanoate <=> 8-Amino-7-(carboxyamino)nonanoate. 7,8-Diaminononanoate + CO2 <=> 8-Amino-7-(carboxyamino)nonanoate (R12933, EC 6.3.3.3). Catalysed by dethiobiotin synthetase: SA957_2261.
* 3-Hydroxypimeloyl-CoA <=> 3-Oxopimeloyl-CoA. 3-Hydroxypimeloyl-CoA + NAD+ <=> 3-Oxopimeloyl-CoA + NADH + H+ (R05305, EC 1.1.1.35). Catalysed by 3-hydroxyacyl-CoA dehydrogenase: fadB.
* 3-Oxopimeloyl-CoA <=> Glutaryl-CoA. 3-Oxopimeloyl-CoA + CoA <=> Glutaryl-CoA + Acetyl-CoA (R05586, EC 2.3.1.16). Catalysed by acetyl-CoA acyltransferase: fadA.
* Biotin <=> Biotinyl-5'-AMP. ATP + Biotin <=> Diphosphate + Biotinyl-5'-AMP (R01074, EC 6.3.4.15). Catalysed by BirA family transcriptional regulator, biotin operon repressor / biotin---[acetyl-CoA-carboxylase] ligase: birA (SA957_1346).
* Biotinyl-5'-AMP <=> Holo-[carboxylase]. Biotinyl-5'-AMP + Apo-[carboxylase] <=> AMP + Holo-[carboxylase] (R05145, EC 6.3.4.15). Catalysed by BirA family transcriptional regulator, biotin operon repressor / biotin---[acetyl-CoA-carboxylase] ligase: birA.
* Urea <=> HCO3-. Urea + 2 H2O <=> HCO3- + 2 Ammonia (R13420, EC 3.5.1.5). Catalysed by urease subunit alpha: ureC (SA957_2120); urease subunit beta: ureB (SA957_2119); urease subunit gamma: ureA (SA957_2118).
* Maltose <=> D-Glucose. Maltose + H2O <=> 2 D-Glucose (R00028, EC 3.2.1.20). Catalysed by alpha-glucosidase: malA.
* Tetrahydrobiopterin <=> 7,8-Dihydrobiopterin. Tetrahydrobiopterin + NADP+ <=> 7,8-Dihydrobiopterin + NADPH + H+ (R11765, EC 1.5.1.3). Catalysed by dihydrofolate reductase: dfrB.
* N-Acetylneuraminate <=> N-Acetyl-D-mannosamine. N-Acetylneuraminate <=> N-Acetyl-D-mannosamine + Pyruvate (R01811, EC 4.1.3.3). Catalysed by N-acetylneuraminate lyase: SA957_0288.
* Reduced FMN <=> FMN. Reduced FMN + NADP+ <=> FMN + NADPH + H+ (R05706, EC 1.5.1.38). Catalysed by FMN reductase: SA957_0311; FMN reductase (NADPH): SA957_0354.
* L-Ribulose 5-phosphate <=> L-Ribulose. ATP + L-Ribulose <=> ADP + L-Ribulose 5-phosphate (R02439, EC 2.7.1.16). Catalysed by L-ribulokinase: SA957_0507.
* Molybdoenzyme molybdenum cofactor <=> Guanylyl molybdenum cofactor. Molybdoenzyme molybdenum cofactor + GTP <=> Guanylyl molybdenum cofactor + Diphosphate (R11581, EC 2.7.7.77). Catalysed by molybdenum cofactor guanylyltransferase: mobA (SA957_2099).
* 5-Oxoproline <=> L-Glutamate. ATP + 5-Oxoproline + 2 H2O <=> ADP + Orthophosphate + L-Glutamate (R00251, EC 3.5.2.9). Catalysed by 5-oxoprolinase (ATP-hydrolysing) subunit A: SA957_1558.
* Propanoate <=> Propanoyl-CoA. ATP + Propanoate + CoA <=> AMP + Diphosphate + Propanoyl-CoA (R00925, EC 6.2.1.1). Catalysed by acetyl-CoA synthetase: acsA, SA957_2447.
* Propanoate <=> Propanoyl-CoA. Acetyl-CoA + Propanoate <=> Acetate + Propanoyl-CoA (R00928, EC 2.8.3.1). Catalysed by propionate CoA-transferase: fadX.
* Propanoate <=> Propanoyl phosphate. ATP + Propanoate <=> ADP + Propanoyl phosphate (R01353, EC 2.7.2.1). Catalysed by acetate kinase: ackA.
* D-Tagatose 6-phosphate <=> D-Tagatose 1,6-bisphosphate. D-Tagatose 6-phosphate + ATP <=> D-Tagatose 1,6-bisphosphate + ADP (R03236, EC 2.7.1.11, 2.7.1.144). Catalysed by 6-phosphofructokinase 1: pfkA; tagatose 6-phosphate kinase: lacC (SA957_2032).
* D-Tagatose 1,6-bisphosphate <=> D-Glyceraldehyde 3-phosphate. D-Tagatose 1,6-bisphosphate <=> Glycerone phosphate + D-Glyceraldehyde 3-phosphate (R01069, EC 4.1.2.40). Catalysed by tagatose 1,6-diphosphate aldolase: lacD (SA957_2031).
* D-Tagatose 6-phosphate <=> D-Tagatose 1,6-bisphosphate. CTP + D-Tagatose 6-phosphate <=> CDP + D-Tagatose 1,6-bisphosphate (R03237, EC 2.7.1.11). Catalysed by 6-phosphofructokinase 1: pfkA.
* D-Tagatose 6-phosphate <=> D-Tagatose 1,6-bisphosphate. UTP + D-Tagatose 6-phosphate <=> UDP + D-Tagatose 1,6-bisphosphate (R03238, EC 2.7.1.11). Catalysed by 6-phosphofructokinase 1: pfkA.
* D-Tagatose 6-phosphate <=> D-Tagatose 1,6-bisphosphate. ITP + D-Tagatose 6-phosphate <=> IDP + D-Tagatose 1,6-bisphosphate (R03239, EC 2.7.1.11). Catalysed by 6-phosphofructokinase 1: pfkA.
* myo-Inositol 4-phosphate <=> myo-Inositol. myo-Inositol 4-phosphate + H2O <=> myo-Inositol + Orthophosphate (R01186, EC 3.1.3.25). Catalysed by myo-inositol-1(or 4)-monophosphatase: SA957_0993, SA957_2141.
* Glycerone <=> Glycerone phosphate. Phosphoenolpyruvate + Glycerone <=> Pyruvate + Glycerone phosphate (R01012, EC 2.7.1.121). Catalysed by phosphoenolpyruvate---glycerone phosphotransferase subunit DhaK: SA957_0605; phosphoenolpyruvate---glycerone phosphotransferase subunit DhaL: SA957_0606; phosphoenolpyruvate---glycerone phosphotransferase subunit DhaM: SA957_0607.
* 4-Aminobutyraldehyde <=> 4-Aminobutanoate. 4-Aminobutyraldehyde + NADP+ + H2O <=> 4-Aminobutanoate + NADPH + H+ (R01986, EC 1.2.1.3). Catalysed by aldehyde dehydrogenase (NAD+): SA957_0149, SA957_1965.
* 4-Aminobutyraldehyde <=> 4-Aminobutanoate. 4-Aminobutyraldehyde + NAD+ + H2O <=> 4-Aminobutanoate + NADH + H+ (R02549, EC 1.2.1.3). Catalysed by aldehyde dehydrogenase (NAD+): SA957_0149, SA957_1965.
* 3,4-Dihydroxymandelaldehyde <=> 3,4-Dihydroxyphenylethyleneglycol. 3,4-Dihydroxyphenylethyleneglycol + NAD+ <=> 3,4-Dihydroxymandelaldehyde + NADH + H+ (R04880, EC 1.1.1.1). Catalysed by acetaldehyde dehydrogenase / alcohol dehydrogenase: adhE; alcohol dehydrogenase, propanol-preferring: adhA.

The pathway described above: Metabolic pathways - Staphylococcus aureus subsp. aureus SA957 (CA-MRSA)
KEGG pathway sauu01100
